Rapacuronium Drug Metabolism Action Pathway (SMP0143917, PW145585)

Organism: Homo sapiens
Category: Metabolite Pathway / Drug Action